A KEGG organism pathway
Organism: Staphylococcus aureus subsp. aureus ST228/10388 (MRSA) (Prokaryotes > Bacteria > Bacilli > Staphylococcus)
The steps and any description are KEGG's general ones. This genome's genes are matched to them by orthology.

[Reactions]
4-Aminobutanoate <=> Succinate semialdehyde. 4-Aminobutanoate + 2-Oxoglutarate <=> Succinate semialdehyde + L-Glutamate (R01648, EC 2.6.1.19). Catalysed by 4-aminobutyrate aminotransferase: SAI1T1_2019450.
L-Glutamate <=> Ammonia + 2-Oxoglutarate. L-Glutamate + NAD+ + H2O <=> 2-Oxoglutarate + Ammonia + NADH + H+ (R00243, EC 1.4.1.2). Catalysed by glutamate dehydrogenase: gudB (SAI1T1_2006690).
L-Glutamate <=> Ammonia + 2-Oxoglutarate. L-Glutamate + NADP+ + H2O <=> 2-Oxoglutarate + Ammonia + NADPH + H+ (R00248, EC 1.4.1.13). Catalysed by glutamate synthase (NADPH) large chain: gltB (SAI1T1_2003450); glutamate synthase (NADPH) small chain: gltD (SAI1T1_2003460).
L-Glutamine + 2-Oxoglutarate => L-Glutamate. 2 L-Glutamate + NADP+ <=> L-Glutamine + 2-Oxoglutarate + NADPH + H+ (R00114, EC 1.4.1.13). Catalysed by glutamate synthase (NADPH) large chain: gltB; glutamate synthase (NADPH) small chain: gltD.
L-Glutamate => L-Glutamine. ATP + L-Glutamate + Ammonia <=> ADP + Orthophosphate + L-Glutamine (R00253, EC 6.3.1.2). Catalysed by glutamine synthetase: glnA (SAI1T1_2009430).
L-Glutamine => Ammonia + L-Glutamate. L-Glutamine + H2O <=> L-Glutamate + Ammonia (R00256, EC 3.5.1.2, 6.3.5.5). Catalysed by carbamoyl-phosphate synthase large subunit: carB (SAI1T1_2008560); carbamoyl-phosphate synthase small subunit: pyrAA (SAI1T1_2008550); phosphoribosylformylglycinamidine synthase subunit PurQ / glutaminase: purQ (SAI1T1_2007560).
L-Glutamine => Carbamoyl phosphate. 2 ATP + L-Glutamine + HCO3- + H2O <=> 2 ADP + Orthophosphate + L-Glutamate + Carbamoyl phosphate (R00575, EC 6.3.5.5). Catalysed by carbamoyl-phosphate synthase large subunit: carB; carbamoyl-phosphate synthase small subunit: pyrAA.
2-Oxoglutaramate => 2-Oxoglutarate. 2-Oxoglutaramate + H2O <=> 2-Oxoglutarate + Ammonia (R00269, EC 3.5.1.3). Catalysed by omega-amidase: SAI1T1_2014930.
L-Glutamine => D-Glucosamine 6-phosphate. L-Glutamine + D-Fructose 6-phosphate <=> L-Glutamate + D-Glucosamine 6-phosphate (R00768, EC 2.6.1.16). Catalysed by glutamine---fructose-6-phosphate transaminase (isomerizing): glmS (SAI1T1_2015910).
L-Glutamine => 5-Phosphoribosylamine. 5-Phosphoribosylamine + Diphosphate + L-Glutamate <=> L-Glutamine + 5-Phospho-alpha-D-ribose 1-diphosphate + H2O (R01072, EC 2.4.2.14). Catalysed by amidophosphoribosyltransferase: SAI1T1_2007580.
(S)-1-Pyrroline-5-carboxylate <=> L-Glutamate. (S)-1-Pyrroline-5-carboxylate + NAD+ + 2 H2O <=> L-Glutamate + NADH + H+ (R00707, EC 1.2.1.88). Catalysed by 1-pyrroline-5-carboxylate dehydrogenase: rocA (SAI1T1_2019010).
(S)-1-Pyrroline-5-carboxylate <=> L-Glutamate. (S)-1-Pyrroline-5-carboxylate + NADP+ + 2 H2O <=> L-Glutamate + NADPH + H+ (R00708, EC 1.2.1.88). Catalysed by 1-pyrroline-5-carboxylate dehydrogenase: rocA.
Pyruvate => L-Alanine. L-Alanine + NAD+ + H2O <=> Pyruvate + Ammonia + NADH + H+ (R00396, EC 1.4.1.1). Catalysed by alanine dehydrogenase: ald2 (SAI1T1_2010390), ald (SAI1T1_2012470).
2-Oxosuccinamate => Oxaloacetate. 2-Oxosuccinamate + H2O <=> Oxaloacetate + Ammonia (R00348, EC 3.5.1.3). Catalysed by omega-amidase: SAI1T1_2014930.
L-Asparagine => L-Aspartate. L-Asparagine + H2O <=> L-Aspartate + Ammonia (R00485, EC 3.5.1.1). Catalysed by L-asparaginase: ansA (SAI1T1_2010690).
L-Aspartate => N6-(1,2-Dicarboxyethyl)-AMP. GTP + IMP + L-Aspartate <=> GDP + Orthophosphate + N6-(1,2-Dicarboxyethyl)-AMP (R01135, EC 6.3.4.4). Catalysed by adenylosuccinate synthase: purA (SAI1T1_2000140).
N6-(1,2-Dicarboxyethyl)-AMP => Fumarate. N6-(1,2-Dicarboxyethyl)-AMP <=> Fumarate + AMP (R01083, EC 4.3.2.2). Catalysed by adenylosuccinate lyase: purB (SAI1T1_2014470).
L-Aspartate => N-Carbamoyl-L-aspartate. Carbamoyl phosphate + L-Aspartate <=> Orthophosphate + N-Carbamoyl-L-aspartate (R01397, EC 2.1.3.2). Catalysed by aspartate carbamoyltransferase catalytic subunit: pyrB (SAI1T1_2008530).
L-Aspartate => N-(L-Arginino)succinate. ATP + L-Citrulline + L-Aspartate <=> AMP + Diphosphate + N-(L-Arginino)succinate (R01954, EC 6.3.4.5). Catalysed by argininosuccinate synthase: argG (SAI1T1_2006720).
N-(L-Arginino)succinate => Fumarate. N-(L-Arginino)succinate <=> Fumarate + L-Arginine (R01086, EC 4.3.2.1). Catalysed by argininosuccinate lyase: argH (SAI1T1_2006710).

[Compounds on the reference map, across all species]
Ammonia; Pyruvate; L-Glutamate; 2-Oxoglutarate; Oxaloacetate; L-Alanine; Succinate; L-Aspartate; L-Glutamine; Fumarate; L-Asparagine; Citrate; Carbamoyl phosphate; Succinate semialdehyde; 4-Aminobutanoate; D-Glucosamine 6-phosphate; D-Aspartate; N-Carbamoyl-L-aspartate; 2-Oxoglutaramate; N-Acetyl-L-aspartate; 2-Oxosuccinamate; 5-Phosphoribosylamine; N-(L-Arginino)succinate; N6-(1,2-Dicarboxyethyl)-AMP; (S)-1-Pyrroline-5-carboxylate; N-Acetylaspartylglutamate; beta-Citryl-L-glutamate; N-Acetylaspartylglutamylglutamate

Name of this pathway: Alanine, aspartate and glutamate metabolism - Staphylococcus aureus subsp. aureus ST228/10388 (MRSA)
KEGG pathway saut00250
Class: Metabolism > Amino acid metabolism

[Related pathways]
Glycolysis / Gluconeogenesis; Citrate cycle (TCA cycle); Arginine biosynthesis; Purine metabolism; Pyrimidine metabolism; Glycine, serine and threonine metabolism; Monobactam biosynthesis; Lysine biosynthesis; Arginine and proline metabolism; Histidine metabolism; beta-Alanine metabolism; Cyanoamino acid metabolism; D-Amino acid metabolism; Glutathione metabolism; Amino sugar and nucleotide sugar metabolism; Pyruvate metabolism; Glyoxylate and dicarboxylate metabolism; Butanoate metabolism; C5-Branched dibasic acid metabolism; Nicotinate and nicotinamide metabolism; Pantothenate and CoA biosynthesis; Porphyrin metabolism; Nitrogen metabolism
